Bifidobacterium longum infantis ATCC 15697 (SysBioengLab/iLR578): Glyoxylate and dicarboxylate metabolism
Organism: Bifidobacterium longum subsp. infantis
8 reactions and 4 genes.

1. Glycolaldehyde Dehydrogenase (GCALDD), EC 1.2.1.21
   glycolaldehyde + H2O + NAD+ => glycolate + 2 H+ + NADH  (cytosol)

2. Glycolate dehydrogenase (NAD) (GLYCLTDxr), EC 1.1.1.26
   glycolate + NAD+ <=> glyoxylate + H+ + NADH  (cytosol)

3. glyoxalate carboligase (GLXCL), EC 4.1.1.47
   2 glyoxylate + H+ => 2-Hydroxy-3-oxopropanoate + CO2  (cytosol)

4. tartronate semialdehyde reductase (TRSARr), EC 1.1.1.60
   2-Hydroxy-3-oxopropanoate + H+ + NADH <=> D-glycerate + NAD+  (cytosol)

5. Glyoxylate Oxidase (GLXO1)
   glyoxylate + H2O + NAD+ => 2 H+ + NADH + oxalate(2-)  (cytosol)
   Genes: Blon_1961

6. lacaldehyde reductase (S-propane-1,2-diol forming) (LCARS), EC 1.1.1.77
   H+ + (S)-lactaldehyde + NADH <=> (S)-propane-1,2-diol + NAD+  (cytosol)
   Genes: Blon_0540

7. Phosphoglycolate Phosphatase (PGLYCP), EC 3.1.3.18
   2-phosphonatoglycolate(3-) + H2O => glycolate + phosphate  (cytosol)
   Genes: Blon_1174

8. lald_mglx
   (S)-lactaldehyde + NADP+ => H+ + NADPH + Methylglyoxal  (cytosol)
   Genes: Blon_0820

Genes: Blon_1961, Blon_0540, Blon_1174, Blon_0820